Folate biosynthesis in Veillonella atypica
Subsystem of 39777.9 (emmamglass/PATHGENN), a genome-scale metabolic model of Veillonella atypica. It holds 14 reactions and 14 genes.
The model file names no subsystems; reactions are grouped by the subsystem or pathway that their identifiers have in BiGG, VMH, KEGG or MetaCyc, so a group may be only a fragment of its pathway.
Identifiers like lte:JMUB4039_1986 are KEGG genes, often of other species, which seem to stand in for this genome's matching genes.

reaction | equation | compartment | EC | gene rule | PMID
rxn00302_c: Gtp 8,9-Hydrolase | GTP + H2O → Formamidopyrimidine nucleoside triphosphate + H+ | cytosol | 3.5.4.16 | lte:JMUB4039_1986 or vat:B7L28_02545 or vat:B7L28_05990 | -
rxn03419_c: Formamidopyrimidine Nucleoside Triphosphate Amidohydrolase | H2O + Formamidopyrimidine nucleoside triphosphate ⇌ Formate + 2,5-Diaminopyrimidine nucleoside triphosphate + H+ | cytosol | 3.5.4.16 | lte:JMUB4039_1986 or vat:B7L28_02545 or vat:B7L28_05990 | -
rxn03421_c: 2,5-Diaminopyrimidine Nucleoside Triphosphate Mutase | 2,5-Diaminopyrimidine nucleoside triphosphate ⇌ 2,5-Diamino-6-(5'-triphosphoryl-3',4'-trihydroxy-2'-oxopentyl)- amino-4-oxopyrimidine | cytosol | 3.5.4.16 | lte:JMUB4039_1986 or vat:B7L28_02545 or vat:B7L28_05990 | -
rxn03174_c: 2-Amino-4-Hydroxy-6-(Erythro-1,2,3-Trihydroxypropyl) Dihydropteridine Triphosphate Hydrolase | 2,5-Diamino-6-(5'-triphosphoryl-3',4'-trihydroxy-2'-oxopentyl)- amino-4-oxopyrimidine → 7,8-Dihydroneopterin 3'-triphosphate + H2O | cytosol | 3.5.4.16 | lte:JMUB4039_1986 or vat:B7L28_02545 or vat:B7L28_05990 | -
rxn03167_c: 2-Amino-4-Hydroxy-6-(Erythro-1,2,3-Trihydroxypropyl) Dihydropteridine Triphosphate Phosphohydrolase (Alkaline Optimum) | 3 H2O + 7,8-Dihydroneopterin 3'-triphosphate → Dihydroneopterin + 3 Phosphate + 2 H+ | cytosol | 3.1.3.1 | pmo:Pmob_1448 or llm:llmg_1854 | -
rxn30368_c: Dihydroneopterin Aldolase | Dihydroneopterin ⇌ Glycolaldehyde + 6-hydroxymethyl dihydropterin | cytosol | 4.1.2.25 | vat:B7L28_02555 | -
rxn30396_c: 2-amino-4-hydroxy-6-hydroxymethyldihydropteridine diphosphokinase | 6-hydroxymethyl dihydropterin + ATP ⇌ 2-Amino-4-hydroxy-6-hydroxymethyl-7-8-dihydropteridinediphosphate + AMP + 2 H+ | cytosol | 2.7.6.3 | vat:B7L28_02560 | -
rxn30380_c: (2-amino-4-hydroxy-7,8-dihydropteridin-6-yl)methyl-diphosphate:4-aminobenzoate 2-amino-4-hydroxydihydropteridine-6-methenyltransferase | ABEE + 2-Amino-4-hydroxy-6-hydroxymethyl-7-8-dihydropteridinediphosphate → PPi + Dihydropteroate | cytosol | 2.5.1.15 | vat:B7L28_02550 | -
rxn19488_c: 7,8-dihydrofolate synthetase | Dihydropteroate + ATP + L-Glutamate → ADP + Phosphate + H+ + Dihydrofolate | cytosol | 6.3.2.12, 6.3.2.17 | vat:B7L28_06300 | -
rxn30369_c: 2-Amino-4-hydroxy-6-hydroxymethyl-7,8-dihydropteridine:4- | ABEE + 6-hydroxymethyl dihydropterin ⇌ H2O + Dihydropteroate | cytosol | 2.5.1.15 | vat:B7L28_02550 | -
rxn02986_c: 2-Amino-4-Hydroxy-6-(Erythro-1,2,3-Trihydroxypropyl) Dihydropteridine Triphosphate Lyase | 7,8-Dihydroneopterin 3'-triphosphate ⇌ 6-Pyruvoyltetrahydropterin + Triphosphate | cytosol | 4.2.3.12 | vat:B7L28_06000 | -
rxn16806_c: 7,8-Dihydroneopterin 3'-Triphosphate Acetaldehyde-Lyase (6-Carboxy-5,6,7,8-Tetrahydropterin And Triphosphate-Forming) | H2O + 7,8-Dihydroneopterin 3'-triphosphate ⇌ 2-amino-4-oxo-3,4,5,6,7,8-hexahydropteridine-6-carboxylate + H+ + Acetaldehyde + Triphosphate | cytosol | 4.1.2.50 | vat:B7L28_06000 | -
rxn24829_c: Molybdenum Cofactor Biosynthesis Protein 1 | H2O + GTP → 8-amino-2,12,12-trihydroxy-4,4a,5a,6,9,10,11,11a,12,12a-decahydro-[1,3,2]dioxaphosphinino[4',5':5,6]pyrano[3,2-g]pteridine 2-oxide + PPi + H+ | cytosol | 4.1.99.18 | eac:EAL2_c04440 or vat:B7L28_06430 or vaf:D1115_06460 | -
rxn16824_c: 7-carboxy-7-carbaguanine:ammonia ligase (ADP-forming) | 2-amino-4-oxo-4,7-dihydro-3H-pyrrolo[2,3-d]pyrimidine-5-carboxylate + ATP + NH3 → 7-Cyano-7-deazaguanine + H2O + ADP + Phosphate + H+ | cytosol | 6.3.4.20 | vat:B7L28_07925 | -

Genes: lte:JMUB4039_1986, vat:B7L28_02545, vat:B7L28_05990, eac:EAL2_c04440, vat:B7L28_06430, vaf:D1115_06460, pmo:Pmob_1448, llm:llmg_1854, vat:B7L28_07925, vat:B7L28_06300, vat:B7L28_02560, vat:B7L28_02550, vat:B7L28_06000, vat:B7L28_02555